# Fatty acid biosynthesis - Cobetia sp. 4B
KEGG pathway cobb00061
Organism: Cobetia sp. 4B (Prokaryotes > Bacteria > other Gammaproteobacteria > Cobetia)
Genes are placed on KEGG's reference pathway by orthology. The organism may not use every step.
Class: Metabolism > Lipid metabolism

Fatty acid biosynthesis, elongation (module M00083, complete in this genome)
1. Acetyl-[acyl-carrier protein] + Malonyl-[acyl-carrier protein] => Acetoacetyl-[acp]. Acetyl-[acyl-carrier protein] + Malonyl-[acyl-carrier protein] <=> Acetoacetyl-[acp] + CO2 + Acyl-carrier protein (R04355, EC 2.3.1.179, 2.3.1.41). Catalysed by 3-oxoacyl-[acyl-carrier-protein] synthase I: H2O77_13845, fabB (H2O77_16820); 3-oxoacyl-[acyl-carrier-protein] synthase II: fabF (H2O77_04465), H2O77_13860.
2. Acetoacetyl-[acp] <=> (3R)-3-Hydroxybutanoyl-[acyl-carrier protein]. (3R)-3-Hydroxybutanoyl-[acyl-carrier protein] + NADP+ <=> Acetoacetyl-[acp] + NADPH + H+ (R04533, EC 1.1.1.100). Catalysed by 3-oxoacyl-[acyl-carrier protein] reductase: H2O77_01110, H2O77_04200, fabG (H2O77_04455), H2O77_10670, H2O77_13690, fabG (H2O77_13855).
3. (3R)-3-Hydroxybutanoyl-[acyl-carrier protein] <=> But-2-enoyl-[acyl-carrier protein]. (3R)-3-Hydroxybutanoyl-[acyl-carrier protein] <=> But-2-enoyl-[acyl-carrier protein] + H2O (R04428, EC 4.2.1.59). Catalysed by 3-hydroxyacyl-[acyl-carrier protein] dehydratase / trans-2-decenoyl-[acyl-carrier protein] isomerase: fabA (H2O77_16815); 3-hydroxyacyl-[acyl-carrier-protein] dehydratase: fabZ (H2O77_15935).
4. But-2-enoyl-[acyl-carrier protein] <=> Butyryl-[acp]. Butyryl-[acp] + NAD+ <=> But-2-enoyl-[acyl-carrier protein] + NADH + H+ (R04429, EC 1.3.1.9). Catalysed by enoyl-[acyl-carrier protein] reductase / trans-2-enoyl-CoA reductase (NAD+): H2O77_14735.
5. Butyryl-[acp] + Malonyl-[acyl-carrier protein] => 3-Oxohexanoyl-[acp]. Butyryl-[acp] + Malonyl-[acyl-carrier protein] <=> 3-Oxohexanoyl-[acp] + CO2 + Acyl-carrier protein (R04952, EC 2.3.1.179, 2.3.1.41). Catalysed by 3-oxoacyl-[acyl-carrier-protein] synthase I: H2O77_13845, fabB; 3-oxoacyl-[acyl-carrier-protein] synthase II: fabF, H2O77_13860.
6. 3-Oxohexanoyl-[acp] <=> (3R)-3-Hydroxyhexanoyl-[acyl-carrier protein]. (3R)-3-Hydroxyhexanoyl-[acyl-carrier protein] + NADP+ <=> 3-Oxohexanoyl-[acp] + NADPH + H+ (R04953, EC 1.1.1.100). Catalysed by 3-oxoacyl-[acyl-carrier protein] reductase: H2O77_01110, H2O77_04200, fabG, H2O77_10670, H2O77_13690.
7. (3R)-3-Hydroxyhexanoyl-[acyl-carrier protein] <=> trans-Hex-2-enoyl-[acp]. (3R)-3-Hydroxyhexanoyl-[acyl-carrier protein] <=> trans-Hex-2-enoyl-[acp] + H2O (R04954, EC 4.2.1.59). Catalysed by 3-hydroxyacyl-[acyl-carrier protein] dehydratase / trans-2-decenoyl-[acyl-carrier protein] isomerase: fabA; 3-hydroxyacyl-[acyl-carrier-protein] dehydratase: fabZ.
8. trans-Hex-2-enoyl-[acp] <=> Hexanoyl-[acp]. Hexanoyl-[acp] + NAD+ <=> trans-Hex-2-enoyl-[acp] + NADH + H+ (R04955, EC 1.3.1.9). Catalysed by enoyl-[acyl-carrier protein] reductase / trans-2-enoyl-CoA reductase (NAD+): H2O77_14735.
9. Hexanoyl-[acp] + Malonyl-[acyl-carrier protein] => 3-Oxooctanoyl-[acp]. Hexanoyl-[acp] + Malonyl-[acyl-carrier protein] <=> 3-Oxooctanoyl-[acp] + CO2 + Acyl-carrier protein (R04957, EC 2.3.1.179, 2.3.1.41). Catalysed by 3-oxoacyl-[acyl-carrier-protein] synthase I: H2O77_13845, fabB; 3-oxoacyl-[acyl-carrier-protein] synthase II: fabF, H2O77_13860.
10. 3-Oxooctanoyl-[acp] <=> (3R)-3-Hydroxyoctanoyl-[acyl-carrier protein]. (3R)-3-Hydroxyoctanoyl-[acyl-carrier protein] + NADP+ <=> 3-Oxooctanoyl-[acp] + NADPH + H+ (R04536, EC 1.1.1.100). Catalysed by 3-oxoacyl-[acyl-carrier protein] reductase: H2O77_01110, H2O77_04200, fabG, H2O77_10670, H2O77_13690.
11. (3R)-3-Hydroxyoctanoyl-[acyl-carrier protein] <=> trans-Oct-2-enoyl-[acp]. (3R)-3-Hydroxyoctanoyl-[acyl-carrier protein] <=> trans-Oct-2-enoyl-[acp] + H2O (R04537, EC 4.2.1.59). Catalysed by 3-hydroxyacyl-[acyl-carrier protein] dehydratase / trans-2-decenoyl-[acyl-carrier protein] isomerase: fabA; 3-hydroxyacyl-[acyl-carrier-protein] dehydratase: fabZ.
12. trans-Oct-2-enoyl-[acp] <=> Octanoyl-[acp]. Octanoyl-[acp] + NAD+ <=> trans-Oct-2-enoyl-[acp] + NADH + H+ (R04958, EC 1.3.1.9). Catalysed by enoyl-[acyl-carrier protein] reductase / trans-2-enoyl-CoA reductase (NAD+): H2O77_14735.
13. Octanoyl-[acp] + Malonyl-[acyl-carrier protein] => 3-Oxodecanoyl-[acp]. Octanoyl-[acp] + Malonyl-[acyl-carrier protein] <=> 3-Oxodecanoyl-[acp] + CO2 + Acyl-carrier protein (R04960, EC 2.3.1.179, 2.3.1.41). Catalysed by 3-oxoacyl-[acyl-carrier-protein] synthase I: H2O77_13845, fabB; 3-oxoacyl-[acyl-carrier-protein] synthase II: fabF, H2O77_13860.
14. 3-Oxodecanoyl-[acp] <=> (3R)-3-Hydroxydecanoyl-[acyl-carrier protein]. (3R)-3-Hydroxydecanoyl-[acyl-carrier protein] + NADP+ <=> 3-Oxodecanoyl-[acp] + NADPH (R04534, EC 1.1.1.100). Catalysed by 3-oxoacyl-[acyl-carrier protein] reductase: H2O77_01110, H2O77_04200, fabG, H2O77_10670, H2O77_13690.
15. (3R)-3-Hydroxydecanoyl-[acyl-carrier protein] <=> trans-Dec-2-enoyl-[acp]. (3R)-3-Hydroxydecanoyl-[acyl-carrier protein] <=> trans-Dec-2-enoyl-[acp] + H2O (R04535, EC 4.2.1.59). Catalysed by 3-hydroxyacyl-[acyl-carrier protein] dehydratase / trans-2-decenoyl-[acyl-carrier protein] isomerase: fabA; 3-hydroxyacyl-[acyl-carrier-protein] dehydratase: fabZ.
16. trans-Dec-2-enoyl-[acp] <=> Decanoyl-[acp]. Decanoyl-[acp] + NAD+ <=> trans-Dec-2-enoyl-[acp] + NADH + H+ (R04961, EC 1.3.1.9). Catalysed by enoyl-[acyl-carrier protein] reductase / trans-2-enoyl-CoA reductase (NAD+): H2O77_14735.
17. Decanoyl-[acp] + Malonyl-[acyl-carrier protein] => 3-Oxododecanoyl-[acp]. Decanoyl-[acp] + Malonyl-[acyl-carrier protein] <=> 3-Oxododecanoyl-[acp] + CO2 + Acyl-carrier protein (R04963, EC 2.3.1.179, 2.3.1.41). Catalysed by 3-oxoacyl-[acyl-carrier-protein] synthase I: H2O77_13845, fabB; 3-oxoacyl-[acyl-carrier-protein] synthase II: fabF, H2O77_13860.
18. 3-Oxododecanoyl-[acp] <=> (3R)-3-Hydroxydodecanoyl-[acyl-carrier protein]. (3R)-3-Hydroxydodecanoyl-[acyl-carrier protein] + NADP+ <=> 3-Oxododecanoyl-[acp] + NADPH + H+ (R04964, EC 1.1.1.100). Catalysed by 3-oxoacyl-[acyl-carrier protein] reductase: H2O77_01110, H2O77_04200, fabG, H2O77_10670, H2O77_13690.
19. (3R)-3-Hydroxydodecanoyl-[acyl-carrier protein] <=> trans-Dodec-2-enoyl-[acp]. (3R)-3-Hydroxydodecanoyl-[acyl-carrier protein] <=> trans-Dodec-2-enoyl-[acp] + H2O (R04965, EC 4.2.1.59). Catalysed by 3-hydroxyacyl-[acyl-carrier protein] dehydratase / trans-2-decenoyl-[acyl-carrier protein] isomerase: fabA; 3-hydroxyacyl-[acyl-carrier-protein] dehydratase: fabZ.
20. trans-Dodec-2-enoyl-[acp] <=> Dodecanoyl-[acyl-carrier protein]. Dodecanoyl-[acyl-carrier protein] + NAD+ <=> trans-Dodec-2-enoyl-[acp] + NADH + H+ (R04724, EC 1.3.1.9). Catalysed by enoyl-[acyl-carrier protein] reductase / trans-2-enoyl-CoA reductase (NAD+): H2O77_14735.
21. Dodecanoyl-[acyl-carrier protein] + Malonyl-[acyl-carrier protein] => 3-Oxotetradecanoyl-[acp]. Dodecanoyl-[acyl-carrier protein] + Malonyl-[acyl-carrier protein] <=> 3-Oxotetradecanoyl-[acp] + CO2 + Acyl-carrier protein (R04726, EC 2.3.1.179, 2.3.1.41). Catalysed by 3-oxoacyl-[acyl-carrier-protein] synthase I: H2O77_13845, fabB; 3-oxoacyl-[acyl-carrier-protein] synthase II: fabF, H2O77_13860.
22. 3-Oxotetradecanoyl-[acp] <=> (3R)-3-Hydroxytetradecanoyl-[acyl-carrier protein]. (3R)-3-Hydroxytetradecanoyl-[acyl-carrier protein] + NADP+ <=> 3-Oxotetradecanoyl-[acp] + NADPH + H+ (R04566, EC 1.1.1.100). Catalysed by 3-oxoacyl-[acyl-carrier protein] reductase: H2O77_01110, H2O77_04200, fabG, H2O77_10670, H2O77_13690.
23. (3R)-3-Hydroxytetradecanoyl-[acyl-carrier protein] <=> trans-Tetradec-2-enoyl-[acp]. (3R)-3-Hydroxytetradecanoyl-[acyl-carrier protein] <=> trans-Tetradec-2-enoyl-[acp] + H2O (R04568, EC 4.2.1.59). Catalysed by 3-hydroxyacyl-[acyl-carrier protein] dehydratase / trans-2-decenoyl-[acyl-carrier protein] isomerase: fabA; 3-hydroxyacyl-[acyl-carrier-protein] dehydratase: fabZ.
24. trans-Tetradec-2-enoyl-[acp] <=> Tetradecanoyl-[acp]. Tetradecanoyl-[acp] + NAD+ <=> trans-Tetradec-2-enoyl-[acp] + NADH + H+ (R04966, EC 1.3.1.9). Catalysed by enoyl-[acyl-carrier protein] reductase / trans-2-enoyl-CoA reductase (NAD+): H2O77_14735.
25. Tetradecanoyl-[acp] + Malonyl-[acyl-carrier protein] => 3-Oxohexadecanoyl-[acp]. Tetradecanoyl-[acp] + Malonyl-[acyl-carrier protein] <=> 3-Oxohexadecanoyl-[acp] + CO2 + Acyl-carrier protein (R04968, EC 2.3.1.179, 2.3.1.41). Catalysed by 3-oxoacyl-[acyl-carrier-protein] synthase I: H2O77_13845, fabB; 3-oxoacyl-[acyl-carrier-protein] synthase II: fabF, H2O77_13860.
26. 3-Oxohexadecanoyl-[acp] <=> (3R)-3-Hydroxypalmitoyl-[acyl-carrier protein]. (3R)-3-Hydroxypalmitoyl-[acyl-carrier protein] + NADP+ <=> 3-Oxohexadecanoyl-[acp] + NADPH + H+ (R04543, EC 1.1.1.100). Catalysed by 3-oxoacyl-[acyl-carrier protein] reductase: H2O77_01110, H2O77_04200, fabG, H2O77_10670, H2O77_13690.
27. (3R)-3-Hydroxypalmitoyl-[acyl-carrier protein] <=> trans-Hexadec-2-enoyl-[acp]. (3R)-3-Hydroxypalmitoyl-[acyl-carrier protein] <=> trans-Hexadec-2-enoyl-[acp] + H2O (R04544, EC 4.2.1.59). Catalysed by 3-hydroxyacyl-[acyl-carrier protein] dehydratase / trans-2-decenoyl-[acyl-carrier protein] isomerase: fabA; 3-hydroxyacyl-[acyl-carrier-protein] dehydratase: fabZ.
28. trans-Hexadec-2-enoyl-[acp] <=> Hexadecanoyl-[acp]. Hexadecanoyl-[acp] + NAD+ <=> trans-Hexadec-2-enoyl-[acp] + NADH + H+ (R04969, EC 1.3.1.9). Catalysed by enoyl-[acyl-carrier protein] reductase / trans-2-enoyl-CoA reductase (NAD+): H2O77_14735.

Fatty acid biosynthesis, initiation (module M00082, complete in this genome)
1. Acetyl-CoA <=> Malonyl-CoA. ATP + Acetyl-CoA + HCO3- <=> ADP + Orthophosphate + Malonyl-CoA (R00742, EC 6.4.1.2). Catalysed by acetyl-CoA carboxylase, biotin carboxylase subunit: accC (H2O77_04040); acetyl-CoA carboxylase carboxyl transferase subunit alpha: accA (H2O77_15910); acetyl-CoA carboxylase carboxyl transferase subunit beta: H2O77_05090; acetyl-CoA carboxylase biotin carboxyl carrier protein: H2O77_04045.
2. Malonyl-CoA => Malonyl-[acyl-carrier protein]. Malonyl-CoA + Acyl-carrier protein <=> CoA + Malonyl-[acyl-carrier protein] (R01626, EC 2.3.1.39). Catalysed by [acyl-carrier-protein] S-malonyltransferase: fabD (H2O77_04450).
3. From the substrate of step 1: Acetyl-CoA => Acetyl-[acyl-carrier protein]. Reaction R01624. No gene is listed for this step.
4. Acetyl-[acyl-carrier protein] + Malonyl-[acyl-carrier protein] => Acetoacetyl-[acp]. Reaction R04355 (H2O77_13845, fabB, fabF, H2O77_13860), as in step 1 of module M00083.
  Alternative to steps 3-4: Acetyl-CoA + Malonyl-[acyl-carrier protein] => Acetoacetyl-[acp]. Acetyl-CoA + Malonyl-[acyl-carrier protein] <=> Acetoacetyl-[acp] + CoA + CO2 (R10707, EC 2.3.1.180). Catalysed by acetoacetyl-[acyl-carrier protein] synthase: H2O77_15540.

Further reactions
  Hexadecanoic acid => Palmitoyl-CoA. ATP + Hexadecanoic acid + CoA <=> AMP + Palmitoyl-CoA + Diphosphate (R01280, EC 6.2.1.3). Catalysed by long-chain-fatty-acid---CoA ligase: H2O77_02690, H2O77_08710.
  Acyl-[acyl-carrier protein] + Malonyl-[acyl-carrier protein] => 3-Oxoacyl-[acyl-carrier protein]. Acyl-[acyl-carrier protein] + Malonyl-[acyl-carrier protein] <=> 3-Oxoacyl-[acyl-carrier protein] + CO2 + Acyl-carrier protein (R02768, EC 2.3.1.179, 2.3.1.41). Catalysed by 3-oxoacyl-[acyl-carrier-protein] synthase I: H2O77_13845, fabB; 3-oxoacyl-[acyl-carrier-protein] synthase II: fabF, H2O77_13860.
  3-Oxoacyl-[acyl-carrier protein] <=> (3R)-3-Hydroxyacyl-[acyl-carrier protein]. (3R)-3-Hydroxyacyl-[acyl-carrier protein] + NADP+ <=> 3-Oxoacyl-[acyl-carrier protein] + NADPH + H+ (R02767, EC 1.1.1.100). Catalysed by 3-oxoacyl-[acyl-carrier protein] reductase: H2O77_01110, H2O77_04200, fabG, H2O77_10670, H2O77_13690.
  (3R)-3-Hydroxyacyl-[acyl-carrier protein] <=> trans-2,3-Dehydroacyl-[acyl-carrier protein]. (3R)-3-Hydroxyacyl-[acyl-carrier protein] <=> trans-2,3-Dehydroacyl-[acyl-carrier protein] + H2O (R10208, EC 4.2.1.59). Catalysed by 3-hydroxyacyl-[acyl-carrier protein] dehydratase / trans-2-decenoyl-[acyl-carrier protein] isomerase: fabA; 3-hydroxyacyl-[acyl-carrier-protein] dehydratase: fabZ.
  trans-2,3-Dehydroacyl-[acyl-carrier protein] <=> Acyl-[acyl-carrier protein]. Acyl-[acyl-carrier protein] + NAD+ <=> trans-2,3-Dehydroacyl-[acyl-carrier protein] + NADH + H+ (R01403, EC 1.3.1.9). Catalysed by enoyl-[acyl-carrier protein] reductase / trans-2-enoyl-CoA reductase (NAD+): H2O77_14735.
  Hexadecanoyl-[acp] + Malonyl-[acyl-carrier protein] => 3-Oxostearoyl-[acp]. Hexadecanoyl-[acp] + Malonyl-[acyl-carrier protein] <=> 3-Oxostearoyl-[acp] + Acyl-carrier protein + CO2 (R07762, EC 2.3.1.179, 2.3.1.41). Catalysed by 3-oxoacyl-[acyl-carrier-protein] synthase I: H2O77_13845, fabB; 3-oxoacyl-[acyl-carrier-protein] synthase II: fabF, H2O77_13860.
  3-Oxostearoyl-[acp] <=> (3R)-3-Hydroxyoctadecanoyl-[acyl-carrier protein]. 3-Oxostearoyl-[acp] + NADPH + H+ <=> (3R)-3-Hydroxyoctadecanoyl-[acyl-carrier protein] + NADP+ (R07763, EC 1.1.1.100). Catalysed by 3-oxoacyl-[acyl-carrier protein] reductase: H2O77_01110, H2O77_04200, fabG, H2O77_10670, H2O77_13690.
  (3R)-3-Hydroxyoctadecanoyl-[acyl-carrier protein] <=> (2E)-Octadecenoyl-[acp]. (3R)-3-Hydroxyoctadecanoyl-[acyl-carrier protein] <=> (2E)-Octadecenoyl-[acp] + H2O (R07764, EC 2.3.1.-, 4.2.1.-). Catalysed by 3-hydroxyacyl-[acyl-carrier-protein] dehydratase: fabZ.
  trans-Dec-2-enoyl-[acp] <=> cis-Dec-3-enoyl-[acp] (R07639, EC 5.3.3.14). Catalysed by 3-hydroxyacyl-[acyl-carrier protein] dehydratase / trans-2-decenoyl-[acyl-carrier protein] isomerase: fabA.
  Long-chain fatty acid => Long-chain acyl-CoA. ATP + Long-chain fatty acid + CoA <=> AMP + Diphosphate + Long-chain acyl-CoA (R00390, EC 6.2.1.3). Catalysed by long-chain-fatty-acid---CoA ligase: H2O77_02690, H2O77_08710.

Other genes on the map
  acpP (H2O77_04460): acyl carrier protein [K02078]
  H2O77_13785: acyl carrier protein [K02078]
  H2O77_13790: acyl carrier protein [K02078]

Modules complete in this genome
  beta-Oxidation, acyl-CoA synthesis (M00086)
  Fatty acid biosynthesis, initiation (M00082)
  Fatty acid biosynthesis, elongation (M00083)
